Leukotriene metabolism in Homo sapiens (part 5 of 6)
Subsystem of ecModel_batch (SysBioChalmers/EnzymeConstrained_humanModels), a genome-scale metabolic model of Homo sapiens. It holds 1000 reactions and 115 genes.

695. (reversible) (No3) (HMR_1116_REVNo3)
   1.5518e-06 prot_O75828 [extracellular] + pmet_HMR_1116_REV [cytosol] => 12-oxo-10,11-dihydro-20-COOH-LTB4 [cytosol] + NADP+ [cytosol]
   Genes: CBR3

696. (No2) (HMR_1116No2)
   1.1431e-06 prot_P16152 [extracellular] + pmet_HMR_1116 [cytosol] => 12-oxo-20-carboxy-LTB4 [cytosol] + H+ [cytosol] + NADPH [cytosol]
   Genes: CBR1

697. (No3) (HMR_1116No3)
   1.1431e-06 prot_O75828 [extracellular] + pmet_HMR_1116 [cytosol] => 12-oxo-20-carboxy-LTB4 [cytosol] + H+ [cytosol] + NADPH [cytosol]
   Genes: CBR3

698. (arm) (arm_HMR_1117)
   12-oxo-10,11-dihydro-20-COOH-LTB4 + NADP+ => pmet_HMR_1117  (endoplasmic reticulum)
   Genes: DHRS4 or CBR1 or CBR3

699. (No1) (HMR_1117No1)
   1.1431e-06 prot_Q9BTZ2 [extracellular] + pmet_HMR_1117 [endoplasmic reticulum] => 12-oxo-20-carboxy-LTB4 [endoplasmic reticulum] + H+ [endoplasmic reticulum] + NADPH [endoplasmic reticulum]
   Genes: DHRS4

700. (reversible) (arm) (arm_HMR_1117_REV)
   12-oxo-20-carboxy-LTB4 + H+ + NADPH => pmet_HMR_1117_REV  (endoplasmic reticulum)
   Genes: DHRS4 or CBR1 or CBR3

701. (reversible) (No1) (HMR_1117_REVNo1)
   1.5518e-06 prot_Q9BTZ2 [extracellular] + pmet_HMR_1117_REV [endoplasmic reticulum] => 12-oxo-10,11-dihydro-20-COOH-LTB4 [endoplasmic reticulum] + NADP+ [endoplasmic reticulum]
   Genes: DHRS4

702. (reversible) (No2) (HMR_1117_REVNo2)
   1.5518e-06 prot_P16152 [extracellular] + pmet_HMR_1117_REV [endoplasmic reticulum] => 12-oxo-10,11-dihydro-20-COOH-LTB4 [endoplasmic reticulum] + NADP+ [endoplasmic reticulum]
   Genes: CBR1

703. (reversible) (No3) (HMR_1117_REVNo3)
   1.5518e-06 prot_O75828 [extracellular] + pmet_HMR_1117_REV [endoplasmic reticulum] => 12-oxo-10,11-dihydro-20-COOH-LTB4 [endoplasmic reticulum] + NADP+ [endoplasmic reticulum]
   Genes: CBR3

704. (No2) (HMR_1117No2)
   1.1431e-06 prot_P16152 [extracellular] + pmet_HMR_1117 [endoplasmic reticulum] => 12-oxo-20-carboxy-LTB4 [endoplasmic reticulum] + H+ [endoplasmic reticulum] + NADPH [endoplasmic reticulum]
   Genes: CBR1

705. (No3) (HMR_1117No3)
   1.1431e-06 prot_O75828 [extracellular] + pmet_HMR_1117 [endoplasmic reticulum] => 12-oxo-20-carboxy-LTB4 [endoplasmic reticulum] + H+ [endoplasmic reticulum] + NADPH [endoplasmic reticulum]
   Genes: CBR3

706. (arm) (arm_HMR_1146)
   5-oxo-6-trans-LTB4 + H+ + NADPH => pmet_HMR_1146  (cytosol)
   Genes: DHRS4 or CBR1 or CBR3

707. (No1) (HMR_1146No1)
   1.5518e-06 prot_Q9BTZ2 [extracellular] + pmet_HMR_1146 [cytosol] => 6-trans-LTB4 [cytosol] + NADP+ [cytosol]
   Genes: DHRS4

708. (reversible) (arm) (arm_HMR_1146_REV)
   6-trans-LTB4 + NADP+ => pmet_HMR_1146_REV  (cytosol)
   Genes: DHRS4 or CBR1 or CBR3

709. (reversible) (No1) (HMR_1146_REVNo1)
   1.1431e-06 prot_Q9BTZ2 [extracellular] + pmet_HMR_1146_REV [cytosol] => 5-oxo-6-trans-LTB4 [cytosol] + H+ [cytosol] + NADPH [cytosol]
   Genes: DHRS4

710. (arm) (arm_HMR_1149)
   5-oxo-6-trans-LTB4 + H+ + NADPH => pmet_HMR_1149  (cytosol)
   Genes: CYP3A5 or CYP2E1 or CYP1B1 or CYP2U1 or CYP4F11

711. (No1) (HMR_1149No1)
   2.1786e-05 prot_P20815 [extracellular] + pmet_HMR_1149 [cytosol] => 6,7-dihydro-5-oxo-LTB4 [cytosol] + NADP+ [cytosol]
   Genes: CYP3A5

712. (arm) (arm_HMR_1153)
   6,7-dihydro-5-oxo-LTB4 + H+ + NADPH => pmet_HMR_1153  (cytosol)
   Genes: CYP3A5 or CYP2E1 or CYP1B1 or CYP2U1 or CYP4F11

713. (No1) (HMR_1153No1)
   2.1786e-05 prot_P20815 [extracellular] + pmet_HMR_1153 [cytosol] => 6,7-dihydro-LTB4 [cytosol] + NADP+ [cytosol]
   Genes: CYP3A5

714. (reversible) (arm) (arm_HMR_1153_REV)
   6,7-dihydro-LTB4 + NADP+ => pmet_HMR_1153_REV  (cytosol)
   Genes: CYP3A5 or CYP2E1 or CYP1B1 or CYP2U1 or CYP4F11

715. (reversible) (No1) (HMR_1153_REVNo1)
   2.2694e-06 prot_P20815 [extracellular] + pmet_HMR_1153_REV [cytosol] => 6,7-dihydro-5-oxo-LTB4 [cytosol] + H+ [cytosol] + NADPH [cytosol]
   Genes: CYP3A5

716. (reversible) (arm) (arm_HMR_1149_REV)
   6,7-dihydro-5-oxo-LTB4 + NADP+ => pmet_HMR_1149_REV  (cytosol)
   Genes: CYP3A5 or CYP2E1 or CYP1B1 or CYP2U1 or CYP4F11

717. (reversible) (No1) (HMR_1149_REVNo1)
   2.2694e-06 prot_P20815 [extracellular] + pmet_HMR_1149_REV [cytosol] => 5-oxo-6-trans-LTB4 [cytosol] + H+ [cytosol] + NADPH [cytosol]
   Genes: CYP3A5

718. (reversible) (No2) (HMR_1149_REVNo2)
   6.5669e-06 prot_P05181 [extracellular] + pmet_HMR_1149_REV [cytosol] => 5-oxo-6-trans-LTB4 [cytosol] + H+ [cytosol] + NADPH [cytosol]
   Genes: CYP2E1

719. (reversible) (No3) (HMR_1149_REVNo3)
   2.2694e-06 prot_Q16678 [extracellular] + pmet_HMR_1149_REV [cytosol] => 5-oxo-6-trans-LTB4 [cytosol] + H+ [cytosol] + NADPH [cytosol]
   Genes: CYP1B1

720. (reversible) (No4) (HMR_1149_REVNo4)
   2.2694e-06 prot_Q7Z449 [extracellular] + pmet_HMR_1149_REV [cytosol] => 5-oxo-6-trans-LTB4 [cytosol] + H+ [cytosol] + NADPH [cytosol]
   Genes: CYP2U1

721. (reversible) (No5) (HMR_1149_REVNo5)
   6.5669e-06 prot_Q9HBI6 [extracellular] + pmet_HMR_1149_REV [cytosol] => 5-oxo-6-trans-LTB4 [cytosol] + H+ [cytosol] + NADPH [cytosol]
   Genes: CYP4F11

722. (reversible) (arm) (arm_HMR_1157_REV)
   6,7-dihydro-5-oxo-LTB4 + ATP + CoA => pmet_HMR_1157_REV  (cytosol)
   Genes: ACSL4 or ACSL3 or ACSL1 or ACSL5

723. (reversible) (No1) (HMR_1157_REVNo1)
   0.0095785 prot_O60488 [extracellular] + pmet_HMR_1157_REV [cytosol] => 5-oxo-12(R)-hydroxy-eicosa-(8E,10E,14Z)-trienoyl-CoA [cytosol] + AMP [cytosol] + PPi [cytosol]
   Genes: ACSL4

724. (arm) (arm_HMR_1157)
   5-oxo-12(R)-hydroxy-eicosa-(8E,10E,14Z)-trienoyl-CoA + AMP + PPi => pmet_HMR_1157  (cytosol)
   Genes: ACSL4 or ACSL3 or ACSL1 or ACSL5

725. (No1) (HMR_1157No1)
   0.00023148 prot_O60488 [extracellular] + pmet_HMR_1157 [cytosol] => 6,7-dihydro-5-oxo-LTB4 [cytosol] + ATP [cytosol] + CoA [cytosol]
   Genes: ACSL4

726. (No2) (HMR_1157No2)
   0.00023148 prot_O95573 [extracellular] + pmet_HMR_1157 [cytosol] => 6,7-dihydro-5-oxo-LTB4 [cytosol] + ATP [cytosol] + CoA [cytosol]
   Genes: ACSL3

727. (No3) (HMR_1157No3)
   0.00023148 prot_P33121 [extracellular] + pmet_HMR_1157 [cytosol] => 6,7-dihydro-5-oxo-LTB4 [cytosol] + ATP [cytosol] + CoA [cytosol]
   Genes: ACSL1

728. (No4) (HMR_1157No4)
   0.00023148 prot_Q9ULC5 [extracellular] + pmet_HMR_1157 [cytosol] => 6,7-dihydro-5-oxo-LTB4 [cytosol] + ATP [cytosol] + CoA [cytosol]
   Genes: ACSL5

729. (reversible) (No2) (HMR_1157_REVNo2)
   0.0095785 prot_O95573 [extracellular] + pmet_HMR_1157_REV [cytosol] => 5-oxo-12(R)-hydroxy-eicosa-(8E,10E,14Z)-trienoyl-CoA [cytosol] + AMP [cytosol] + PPi [cytosol]
   Genes: ACSL3

730. (reversible) (No3) (HMR_1157_REVNo3)
   0.0095785 prot_P33121 [extracellular] + pmet_HMR_1157_REV [cytosol] => 5-oxo-12(R)-hydroxy-eicosa-(8E,10E,14Z)-trienoyl-CoA [cytosol] + AMP [cytosol] + PPi [cytosol]
   Genes: ACSL1

731. (reversible) (No4) (HMR_1157_REVNo4)
   0.0095785 prot_Q9ULC5 [extracellular] + pmet_HMR_1157_REV [cytosol] => 5-oxo-12(R)-hydroxy-eicosa-(8E,10E,14Z)-trienoyl-CoA [cytosol] + AMP [cytosol] + PPi [cytosol]
   Genes: ACSL5

732. (reversible) (No2) (HMR_1153_REVNo2)
   6.5669e-06 prot_P05181 [extracellular] + pmet_HMR_1153_REV [cytosol] => 6,7-dihydro-5-oxo-LTB4 [cytosol] + H+ [cytosol] + NADPH [cytosol]
   Genes: CYP2E1

733. (reversible) (No3) (HMR_1153_REVNo3)
   2.2694e-06 prot_Q16678 [extracellular] + pmet_HMR_1153_REV [cytosol] => 6,7-dihydro-5-oxo-LTB4 [cytosol] + H+ [cytosol] + NADPH [cytosol]
   Genes: CYP1B1

734. (reversible) (No4) (HMR_1153_REVNo4)
   2.2694e-06 prot_Q7Z449 [extracellular] + pmet_HMR_1153_REV [cytosol] => 6,7-dihydro-5-oxo-LTB4 [cytosol] + H+ [cytosol] + NADPH [cytosol]
   Genes: CYP2U1

735. (reversible) (No5) (HMR_1153_REVNo5)
   6.5669e-06 prot_Q9HBI6 [extracellular] + pmet_HMR_1153_REV [cytosol] => 6,7-dihydro-5-oxo-LTB4 [cytosol] + H+ [cytosol] + NADPH [cytosol]
   Genes: CYP4F11

736. (No2) (HMR_1153No2)
   1.177e-05 prot_P05181 [extracellular] + pmet_HMR_1153 [cytosol] => 6,7-dihydro-LTB4 [cytosol] + NADP+ [cytosol]
   Genes: CYP2E1

737. (No3) (HMR_1153No3)
   2.1786e-05 prot_Q16678 [extracellular] + pmet_HMR_1153 [cytosol] => 6,7-dihydro-LTB4 [cytosol] + NADP+ [cytosol]
   Genes: CYP1B1

738. (No4) (HMR_1153No4)
   2.1786e-05 prot_Q7Z449 [extracellular] + pmet_HMR_1153 [cytosol] => 6,7-dihydro-LTB4 [cytosol] + NADP+ [cytosol]
   Genes: CYP2U1

739. (No5) (HMR_1153No5)
   0.0006065 prot_Q9HBI6 [extracellular] + pmet_HMR_1153 [cytosol] => 6,7-dihydro-LTB4 [cytosol] + NADP+ [cytosol]
   Genes: CYP4F11

740. (No2) (HMR_1149No2)
   1.177e-05 prot_P05181 [extracellular] + pmet_HMR_1149 [cytosol] => 6,7-dihydro-5-oxo-LTB4 [cytosol] + NADP+ [cytosol]
   Genes: CYP2E1

741. (No3) (HMR_1149No3)
   2.1786e-05 prot_Q16678 [extracellular] + pmet_HMR_1149 [cytosol] => 6,7-dihydro-5-oxo-LTB4 [cytosol] + NADP+ [cytosol]
   Genes: CYP1B1

742. (No4) (HMR_1149No4)
   2.1786e-05 prot_Q7Z449 [extracellular] + pmet_HMR_1149 [cytosol] => 6,7-dihydro-5-oxo-LTB4 [cytosol] + NADP+ [cytosol]
   Genes: CYP2U1

743. (No5) (HMR_1149No5)
   0.0006065 prot_Q9HBI6 [extracellular] + pmet_HMR_1149 [cytosol] => 6,7-dihydro-5-oxo-LTB4 [cytosol] + NADP+ [cytosol]
   Genes: CYP4F11

744. (reversible) (No2) (HMR_1146_REVNo2)
   1.1431e-06 prot_P16152 [extracellular] + pmet_HMR_1146_REV [cytosol] => 5-oxo-6-trans-LTB4 [cytosol] + H+ [cytosol] + NADPH [cytosol]
   Genes: CBR1

745. (reversible) (No3) (HMR_1146_REVNo3)
   1.1431e-06 prot_O75828 [extracellular] + pmet_HMR_1146_REV [cytosol] => 5-oxo-6-trans-LTB4 [cytosol] + H+ [cytosol] + NADPH [cytosol]
   Genes: CBR3

746. (No2) (HMR_1146No2)
   1.5518e-06 prot_P16152 [extracellular] + pmet_HMR_1146 [cytosol] => 6-trans-LTB4 [cytosol] + NADP+ [cytosol]
   Genes: CBR1

747. (No3) (HMR_1146No3)
   1.5518e-06 prot_O75828 [extracellular] + pmet_HMR_1146 [cytosol] => 6-trans-LTB4 [cytosol] + NADP+ [cytosol]
   Genes: CBR3

748. (arm) (arm_HMR_1147)
   5-oxo-6-trans-LTB4 + H+ + NADPH => pmet_HMR_1147  (mitochondria)
   Genes: DHRS4 or CBR1 or CBR3

749. (No1) (HMR_1147No1)
   1.5518e-06 prot_Q9BTZ2 [extracellular] + pmet_HMR_1147 [mitochondria] => 6-trans-LTB4 [mitochondria] + NADP+ [mitochondria]
   Genes: DHRS4

750. (reversible) (arm) (arm_HMR_1147_REV)
   6-trans-LTB4 + NADP+ => pmet_HMR_1147_REV  (mitochondria)
   Genes: DHRS4 or CBR1 or CBR3

751. (reversible) (No1) (HMR_1147_REVNo1)
   1.1431e-06 prot_Q9BTZ2 [extracellular] + pmet_HMR_1147_REV [mitochondria] => 5-oxo-6-trans-LTB4 [mitochondria] + H+ [mitochondria] + NADPH [mitochondria]
   Genes: DHRS4

752. (arm) (arm_HMR_1150)
   5-oxo-6-trans-LTB4 + H+ + NADPH => pmet_HMR_1150  (mitochondria)
   Genes: CYP3A5 or CYP2E1 or CYP1B1 or CYP2U1 or CYP4F11

753. (No1) (HMR_1150No1)
   2.1786e-05 prot_P20815 [extracellular] + pmet_HMR_1150 [mitochondria] => 6,7-dihydro-5-oxo-LTB4 [mitochondria] + NADP+ [mitochondria]
   Genes: CYP3A5

754. (arm) (arm_HMR_1154)
   6,7-dihydro-5-oxo-LTB4 + H+ + NADPH => pmet_HMR_1154  (mitochondria)
   Genes: CYP3A5 or CYP2E1 or CYP1B1 or CYP2U1 or CYP4F11

755. (No1) (HMR_1154No1)
   2.1786e-05 prot_P20815 [extracellular] + pmet_HMR_1154 [mitochondria] => 6,7-dihydro-LTB4 [mitochondria] + NADP+ [mitochondria]
   Genes: CYP3A5

756. (reversible) (arm) (arm_HMR_1154_REV)
   6,7-dihydro-LTB4 + NADP+ => pmet_HMR_1154_REV  (mitochondria)
   Genes: CYP3A5 or CYP2E1 or CYP1B1 or CYP2U1 or CYP4F11

757. (reversible) (No1) (HMR_1154_REVNo1)
   2.2694e-06 prot_P20815 [extracellular] + pmet_HMR_1154_REV [mitochondria] => 6,7-dihydro-5-oxo-LTB4 [mitochondria] + H+ [mitochondria] + NADPH [mitochondria]
   Genes: CYP3A5

758. (reversible) (arm) (arm_HMR_1150_REV)
   6,7-dihydro-5-oxo-LTB4 + NADP+ => pmet_HMR_1150_REV  (mitochondria)
   Genes: CYP3A5 or CYP2E1 or CYP1B1 or CYP2U1 or CYP4F11

759. (reversible) (No1) (HMR_1150_REVNo1)
   2.2694e-06 prot_P20815 [extracellular] + pmet_HMR_1150_REV [mitochondria] => 5-oxo-6-trans-LTB4 [mitochondria] + H+ [mitochondria] + NADPH [mitochondria]
   Genes: CYP3A5

760. (reversible) (No2) (HMR_1150_REVNo2)
   6.5669e-06 prot_P05181 [extracellular] + pmet_HMR_1150_REV [mitochondria] => 5-oxo-6-trans-LTB4 [mitochondria] + H+ [mitochondria] + NADPH [mitochondria]
   Genes: CYP2E1

761. (reversible) (No3) (HMR_1150_REVNo3)
   2.2694e-06 prot_Q16678 [extracellular] + pmet_HMR_1150_REV [mitochondria] => 5-oxo-6-trans-LTB4 [mitochondria] + H+ [mitochondria] + NADPH [mitochondria]
   Genes: CYP1B1

762. (reversible) (No4) (HMR_1150_REVNo4)
   2.2694e-06 prot_Q7Z449 [extracellular] + pmet_HMR_1150_REV [mitochondria] => 5-oxo-6-trans-LTB4 [mitochondria] + H+ [mitochondria] + NADPH [mitochondria]
   Genes: CYP2U1

763. (reversible) (No5) (HMR_1150_REVNo5)
   6.5669e-06 prot_Q9HBI6 [extracellular] + pmet_HMR_1150_REV [mitochondria] => 5-oxo-6-trans-LTB4 [mitochondria] + H+ [mitochondria] + NADPH [mitochondria]
   Genes: CYP4F11

764. (reversible) (arm) (arm_HMR_1158_REV)
   6,7-dihydro-5-oxo-LTB4 + ATP + CoA => pmet_HMR_1158_REV  (mitochondria)
   Genes: ACSL4 or ACSL3 or ACSL1 or ACSL5

765. (reversible) (No1) (HMR_1158_REVNo1)
   0.0095785 prot_O60488 [extracellular] + pmet_HMR_1158_REV [mitochondria] => 5-oxo-12(R)-hydroxy-eicosa-(8E,10E,14Z)-trienoyl-CoA [mitochondria] + AMP [mitochondria] + PPi [mitochondria]
   Genes: ACSL4

766. (arm) (arm_HMR_1158)
   5-oxo-12(R)-hydroxy-eicosa-(8E,10E,14Z)-trienoyl-CoA + AMP + PPi => pmet_HMR_1158  (mitochondria)
   Genes: ACSL4 or ACSL3 or ACSL1 or ACSL5

767. (No1) (HMR_1158No1)
   0.00023148 prot_O60488 [extracellular] + pmet_HMR_1158 [mitochondria] => 6,7-dihydro-5-oxo-LTB4 [mitochondria] + ATP [mitochondria] + CoA [mitochondria]
   Genes: ACSL4

768. (No2) (HMR_1158No2)
   0.00023148 prot_O95573 [extracellular] + pmet_HMR_1158 [mitochondria] => 6,7-dihydro-5-oxo-LTB4 [mitochondria] + ATP [mitochondria] + CoA [mitochondria]
   Genes: ACSL3

769. (No3) (HMR_1158No3)
   0.00023148 prot_P33121 [extracellular] + pmet_HMR_1158 [mitochondria] => 6,7-dihydro-5-oxo-LTB4 [mitochondria] + ATP [mitochondria] + CoA [mitochondria]
   Genes: ACSL1

770. (No4) (HMR_1158No4)
   0.00023148 prot_Q9ULC5 [extracellular] + pmet_HMR_1158 [mitochondria] => 6,7-dihydro-5-oxo-LTB4 [mitochondria] + ATP [mitochondria] + CoA [mitochondria]
   Genes: ACSL5

771. (arm) (arm_HMR_1161)
   5-oxo-12(R)-hydroxy-eicosa-(8E,10E,14Z)-trienoyl-CoA + O2 => pmet_HMR_1161  (mitochondria)
   Genes: ACOX3 or ACOX1

772. (No1) (HMR_1161No1)
   12.8601 prot_O15254 [extracellular] + pmet_HMR_1161 [mitochondria] => 5-oxo-12(R)-hydroxy-eicosa-(2E,8E,10E,14Z)-tetraenoyl-CoA [mitochondria] + H2O2 [mitochondria]
   Genes: ACOX3

773. (No1) (HMR_1163No1)
   5-oxo-12(R)-hydroxy-eicosa-(2E,8E,10E,14Z)-tetraenoyl-CoA [mitochondria] + H2O [mitochondria] + 4.9017e-08 prot_P30084 [extracellular] + 4.9017e-08 prot_P40939 [extracellular] + 4.9017e-08 prot_Q08426 [extracellular] => 3(S),12(R)-dihydroxy-5-oxo-eicosa-(8E,10E,14Z)-trienoyl-CoA [mitochondria]
   Genes: HADHA and EHHADH and ECHS1

774. (No1) (HMR_1165No1)
   3(S),12(R)-dihydroxy-5-oxo-eicosa-(8E,10E,14Z)-trienoyl-CoA [mitochondria] + NAD+ [mitochondria] + 1.5288e-07 prot_P40939 [extracellular] + 1.5288e-07 prot_Q16836 [extracellular] + 1.5288e-07 prot_Q99714 [extracellular] => 3,5-dioxo-12(R)-hydroxy-eicosa-(8E,10E,14Z)-trienoyl-CoA [mitochondria] + H+ [mitochondria] + NADH [mitochondria]
   Genes: HSD17B10 and HADHA and HADH

775. (No1) (HMR_1167No1)
   3,5-dioxo-12(R)-hydroxy-eicosa-(8E,10E,14Z)-trienoyl-CoA [mitochondria] + CoA [mitochondria] + 1.8769e-05 prot_P40939 [extracellular] + 1.8769e-05 prot_P42765 [extracellular] + 1.8769e-05 prot_P55084 [extracellular] => 3-oxo-10(R)-hydroxy-octadeca-(6E,8E,12Z)-trienoyl-CoA [mitochondria] + acetyl-CoA [mitochondria]
   Genes: HADHA and HADHB and ACAA2

776. (arm) (arm_HMR_1170)
   3-oxo-10(R)-hydroxy-octadeca-(6E,8E,12Z)-trienoyl-CoA + H2O => pmet_HMR_1170  (mitochondria)
   Genes: ACOT7 or ACOT2 or ACOT1

777. (No1) (HMR_1170No1)
   8.4175e-07 prot_O00154 [extracellular] + pmet_HMR_1170 [mitochondria] => 3-oxo-10(R)-hydroxy-octadeca-(6E,8E,12Z)-trienoate [mitochondria] + CoA [mitochondria] + H+ [mitochondria]
   Genes: ACOT7

778. (No2) (HMR_1170No2)
   8.4175e-07 prot_P49753 [extracellular] + pmet_HMR_1170 [mitochondria] => 3-oxo-10(R)-hydroxy-octadeca-(6E,8E,12Z)-trienoate [mitochondria] + CoA [mitochondria] + H+ [mitochondria]
   Genes: ACOT2

779. (No3) (HMR_1170No3)
   8.4175e-07 prot_Q86TX2 [extracellular] + pmet_HMR_1170 [mitochondria] => 3-oxo-10(R)-hydroxy-octadeca-(6E,8E,12Z)-trienoate [mitochondria] + CoA [mitochondria] + H+ [mitochondria]
   Genes: ACOT1

780. (No2) (HMR_1161No2)
   12.8601 prot_Q15067 [extracellular] + pmet_HMR_1161 [mitochondria] => 5-oxo-12(R)-hydroxy-eicosa-(2E,8E,10E,14Z)-tetraenoyl-CoA [mitochondria] + H2O2 [mitochondria]
   Genes: ACOX1

781. (reversible) (No2) (HMR_1158_REVNo2)
   0.0095785 prot_O95573 [extracellular] + pmet_HMR_1158_REV [mitochondria] => 5-oxo-12(R)-hydroxy-eicosa-(8E,10E,14Z)-trienoyl-CoA [mitochondria] + AMP [mitochondria] + PPi [mitochondria]
   Genes: ACSL3

782. (reversible) (No3) (HMR_1158_REVNo3)
   0.0095785 prot_P33121 [extracellular] + pmet_HMR_1158_REV [mitochondria] => 5-oxo-12(R)-hydroxy-eicosa-(8E,10E,14Z)-trienoyl-CoA [mitochondria] + AMP [mitochondria] + PPi [mitochondria]
   Genes: ACSL1

783. (reversible) (No4) (HMR_1158_REVNo4)
   0.0095785 prot_Q9ULC5 [extracellular] + pmet_HMR_1158_REV [mitochondria] => 5-oxo-12(R)-hydroxy-eicosa-(8E,10E,14Z)-trienoyl-CoA [mitochondria] + AMP [mitochondria] + PPi [mitochondria]
   Genes: ACSL5

784. (reversible) (No2) (HMR_1154_REVNo2)
   6.5669e-06 prot_P05181 [extracellular] + pmet_HMR_1154_REV [mitochondria] => 6,7-dihydro-5-oxo-LTB4 [mitochondria] + H+ [mitochondria] + NADPH [mitochondria]
   Genes: CYP2E1

785. (reversible) (No3) (HMR_1154_REVNo3)
   2.2694e-06 prot_Q16678 [extracellular] + pmet_HMR_1154_REV [mitochondria] => 6,7-dihydro-5-oxo-LTB4 [mitochondria] + H+ [mitochondria] + NADPH [mitochondria]
   Genes: CYP1B1

786. (reversible) (No4) (HMR_1154_REVNo4)
   2.2694e-06 prot_Q7Z449 [extracellular] + pmet_HMR_1154_REV [mitochondria] => 6,7-dihydro-5-oxo-LTB4 [mitochondria] + H+ [mitochondria] + NADPH [mitochondria]
   Genes: CYP2U1

787. (reversible) (No5) (HMR_1154_REVNo5)
   6.5669e-06 prot_Q9HBI6 [extracellular] + pmet_HMR_1154_REV [mitochondria] => 6,7-dihydro-5-oxo-LTB4 [mitochondria] + H+ [mitochondria] + NADPH [mitochondria]
   Genes: CYP4F11

788. (No2) (HMR_1154No2)
   1.177e-05 prot_P05181 [extracellular] + pmet_HMR_1154 [mitochondria] => 6,7-dihydro-LTB4 [mitochondria] + NADP+ [mitochondria]
   Genes: CYP2E1

789. (No3) (HMR_1154No3)
   2.1786e-05 prot_Q16678 [extracellular] + pmet_HMR_1154 [mitochondria] => 6,7-dihydro-LTB4 [mitochondria] + NADP+ [mitochondria]
   Genes: CYP1B1

790. (No4) (HMR_1154No4)
   2.1786e-05 prot_Q7Z449 [extracellular] + pmet_HMR_1154 [mitochondria] => 6,7-dihydro-LTB4 [mitochondria] + NADP+ [mitochondria]
   Genes: CYP2U1

791. (No5) (HMR_1154No5)
   0.0006065 prot_Q9HBI6 [extracellular] + pmet_HMR_1154 [mitochondria] => 6,7-dihydro-LTB4 [mitochondria] + NADP+ [mitochondria]
   Genes: CYP4F11

792. (No2) (HMR_1150No2)
   1.177e-05 prot_P05181 [extracellular] + pmet_HMR_1150 [mitochondria] => 6,7-dihydro-5-oxo-LTB4 [mitochondria] + NADP+ [mitochondria]
   Genes: CYP2E1

793. (No3) (HMR_1150No3)
   2.1786e-05 prot_Q16678 [extracellular] + pmet_HMR_1150 [mitochondria] => 6,7-dihydro-5-oxo-LTB4 [mitochondria] + NADP+ [mitochondria]
   Genes: CYP1B1

794. (No4) (HMR_1150No4)
   2.1786e-05 prot_Q7Z449 [extracellular] + pmet_HMR_1150 [mitochondria] => 6,7-dihydro-5-oxo-LTB4 [mitochondria] + NADP+ [mitochondria]
   Genes: CYP2U1

795. (No5) (HMR_1150No5)
   0.0006065 prot_Q9HBI6 [extracellular] + pmet_HMR_1150 [mitochondria] => 6,7-dihydro-5-oxo-LTB4 [mitochondria] + NADP+ [mitochondria]
   Genes: CYP4F11

796. (reversible) (No2) (HMR_1147_REVNo2)
   1.1431e-06 prot_P16152 [extracellular] + pmet_HMR_1147_REV [mitochondria] => 5-oxo-6-trans-LTB4 [mitochondria] + H+ [mitochondria] + NADPH [mitochondria]
   Genes: CBR1

797. (reversible) (No3) (HMR_1147_REVNo3)
   1.1431e-06 prot_O75828 [extracellular] + pmet_HMR_1147_REV [mitochondria] => 5-oxo-6-trans-LTB4 [mitochondria] + H+ [mitochondria] + NADPH [mitochondria]
   Genes: CBR3

798. (No2) (HMR_1147No2)
   1.5518e-06 prot_P16152 [extracellular] + pmet_HMR_1147 [mitochondria] => 6-trans-LTB4 [mitochondria] + NADP+ [mitochondria]
   Genes: CBR1

799. (No3) (HMR_1147No3)
   1.5518e-06 prot_O75828 [extracellular] + pmet_HMR_1147 [mitochondria] => 6-trans-LTB4 [mitochondria] + NADP+ [mitochondria]
   Genes: CBR3

800. (arm) (arm_HMR_1148)
   5-oxo-6-trans-LTB4 + H+ + NADPH => pmet_HMR_1148  (peroxisome)
   Genes: DHRS4 or CBR1 or CBR3

801. (No1) (HMR_1148No1)
   1.5518e-06 prot_Q9BTZ2 [extracellular] + pmet_HMR_1148 [peroxisome] => 6-trans-LTB4 [peroxisome] + NADP+ [peroxisome]
   Genes: DHRS4

802. (reversible) (arm) (arm_HMR_1148_REV)
   6-trans-LTB4 + NADP+ => pmet_HMR_1148_REV  (peroxisome)
   Genes: DHRS4 or CBR1 or CBR3

803. (reversible) (No1) (HMR_1148_REVNo1)
   1.1431e-06 prot_Q9BTZ2 [extracellular] + pmet_HMR_1148_REV [peroxisome] => 5-oxo-6-trans-LTB4 [peroxisome] + H+ [peroxisome] + NADPH [peroxisome]
   Genes: DHRS4

804. (arm) (arm_HMR_1152)
   5-oxo-6-trans-LTB4 + H+ + NADPH => pmet_HMR_1152  (peroxisome)
   Genes: CYP3A5 or CYP2E1 or CYP1B1 or CYP2U1 or CYP4F11

805. (No1) (HMR_1152No1)
   2.1786e-05 prot_P20815 [extracellular] + pmet_HMR_1152 [peroxisome] => 6,7-dihydro-5-oxo-LTB4 [peroxisome] + NADP+ [peroxisome]
   Genes: CYP3A5

806. (arm) (arm_HMR_1156)
   6,7-dihydro-5-oxo-LTB4 + H+ + NADPH => pmet_HMR_1156  (peroxisome)
   Genes: CYP3A5 or CYP2E1 or CYP1B1 or CYP2U1 or CYP4F11

807. (No1) (HMR_1156No1)
   2.1786e-05 prot_P20815 [extracellular] + pmet_HMR_1156 [peroxisome] => 6,7-dihydro-LTB4 [peroxisome] + NADP+ [peroxisome]
   Genes: CYP3A5

808. (reversible) (arm) (arm_HMR_1156_REV)
   6,7-dihydro-LTB4 + NADP+ => pmet_HMR_1156_REV  (peroxisome)
   Genes: CYP3A5 or CYP2E1 or CYP1B1 or CYP2U1 or CYP4F11

809. (reversible) (No1) (HMR_1156_REVNo1)
   2.2694e-06 prot_P20815 [extracellular] + pmet_HMR_1156_REV [peroxisome] => 6,7-dihydro-5-oxo-LTB4 [peroxisome] + H+ [peroxisome] + NADPH [peroxisome]
   Genes: CYP3A5

810. (reversible) (arm) (arm_HMR_1152_REV)
   6,7-dihydro-5-oxo-LTB4 + NADP+ => pmet_HMR_1152_REV  (peroxisome)
   Genes: CYP3A5 or CYP2E1 or CYP1B1 or CYP2U1 or CYP4F11

811. (reversible) (No1) (HMR_1152_REVNo1)
   2.2694e-06 prot_P20815 [extracellular] + pmet_HMR_1152_REV [peroxisome] => 5-oxo-6-trans-LTB4 [peroxisome] + H+ [peroxisome] + NADPH [peroxisome]
   Genes: CYP3A5

812. (reversible) (No2) (HMR_1152_REVNo2)
   6.5669e-06 prot_P05181 [extracellular] + pmet_HMR_1152_REV [peroxisome] => 5-oxo-6-trans-LTB4 [peroxisome] + H+ [peroxisome] + NADPH [peroxisome]
   Genes: CYP2E1

813. (reversible) (No3) (HMR_1152_REVNo3)
   2.2694e-06 prot_Q16678 [extracellular] + pmet_HMR_1152_REV [peroxisome] => 5-oxo-6-trans-LTB4 [peroxisome] + H+ [peroxisome] + NADPH [peroxisome]
   Genes: CYP1B1

814. (reversible) (No4) (HMR_1152_REVNo4)
   2.2694e-06 prot_Q7Z449 [extracellular] + pmet_HMR_1152_REV [peroxisome] => 5-oxo-6-trans-LTB4 [peroxisome] + H+ [peroxisome] + NADPH [peroxisome]
   Genes: CYP2U1

815. (reversible) (No5) (HMR_1152_REVNo5)
   6.5669e-06 prot_Q9HBI6 [extracellular] + pmet_HMR_1152_REV [peroxisome] => 5-oxo-6-trans-LTB4 [peroxisome] + H+ [peroxisome] + NADPH [peroxisome]
   Genes: CYP4F11

816. (reversible) (arm) (arm_HMR_1160_REV)
   6,7-dihydro-5-oxo-LTB4 + ATP + CoA => pmet_HMR_1160_REV  (peroxisome)
   Genes: ACSL4 or ACSL3 or ACSL1 or ACSL5

817. (reversible) (No1) (HMR_1160_REVNo1)
   0.0095785 prot_O60488 [extracellular] + pmet_HMR_1160_REV [peroxisome] => 5-oxo-12(R)-hydroxy-eicosa-(8E,10E,14Z)-trienoyl-CoA [peroxisome] + AMP [peroxisome] + PPi [peroxisome]
   Genes: ACSL4

818. (arm) (arm_HMR_1160)
   5-oxo-12(R)-hydroxy-eicosa-(8E,10E,14Z)-trienoyl-CoA + AMP + PPi => pmet_HMR_1160  (peroxisome)
   Genes: ACSL4 or ACSL3 or ACSL1 or ACSL5

819. (No1) (HMR_1160No1)
   0.00023148 prot_O60488 [extracellular] + pmet_HMR_1160 [peroxisome] => 6,7-dihydro-5-oxo-LTB4 [peroxisome] + ATP [peroxisome] + CoA [peroxisome]
   Genes: ACSL4

820. (No2) (HMR_1160No2)
   0.00023148 prot_O95573 [extracellular] + pmet_HMR_1160 [peroxisome] => 6,7-dihydro-5-oxo-LTB4 [peroxisome] + ATP [peroxisome] + CoA [peroxisome]
   Genes: ACSL3

821. (No3) (HMR_1160No3)
   0.00023148 prot_P33121 [extracellular] + pmet_HMR_1160 [peroxisome] => 6,7-dihydro-5-oxo-LTB4 [peroxisome] + ATP [peroxisome] + CoA [peroxisome]
   Genes: ACSL1

822. (No4) (HMR_1160No4)
   0.00023148 prot_Q9ULC5 [extracellular] + pmet_HMR_1160 [peroxisome] => 6,7-dihydro-5-oxo-LTB4 [peroxisome] + ATP [peroxisome] + CoA [peroxisome]
   Genes: ACSL5

823. (arm) (arm_HMR_1162)
   5-oxo-12(R)-hydroxy-eicosa-(8E,10E,14Z)-trienoyl-CoA + O2 => pmet_HMR_1162  (peroxisome)
   Genes: ACOX3 or ACOX1

824. (No1) (HMR_1162No1)
   12.8601 prot_O15254 [extracellular] + pmet_HMR_1162 [peroxisome] => 5-oxo-12(R)-hydroxy-eicosa-(2E,8E,10E,14Z)-tetraenoyl-CoA [peroxisome] + H2O2 [peroxisome]
   Genes: ACOX3

825. (No1) (HMR_1164No1)
   5-oxo-12(R)-hydroxy-eicosa-(2E,8E,10E,14Z)-tetraenoyl-CoA [peroxisome] + H2O [peroxisome] + 1.5288e-07 prot_P40939 [extracellular] + 1.5288e-07 prot_Q08426 [extracellular] + 1.5288e-07 prot_O75521 [extracellular] + 1.5288e-07 prot_P42126 [extracellular] => 3(S),12(R)-dihydroxy-5-oxo-eicosa-(8E,10E,14Z)-trienoyl-CoA [peroxisome]
   Genes: HADHA and EHHADH and ECI1 and ECI2

826. (No1) (HMR_1166No1)
   3(S),12(R)-dihydroxy-5-oxo-eicosa-(8E,10E,14Z)-trienoyl-CoA [peroxisome] + NAD+ [peroxisome] + 1.5288e-07 prot_Q08426 [extracellular] + 1.5288e-07 prot_P09110 [extracellular] + 1.5288e-07 prot_P51659 [extracellular] => 3,5-dioxo-12(R)-hydroxy-eicosa-(8E,10E,14Z)-trienoyl-CoA [peroxisome] + H+ [peroxisome] + NADH [peroxisome]
   Genes: ACAA1 and EHHADH and HSD17B4

827. (No1) (HMR_1168No1)
   3,5-dioxo-12(R)-hydroxy-eicosa-(8E,10E,14Z)-trienoyl-CoA [peroxisome] + CoA [peroxisome] + 1.8769e-05 prot_P09110 [extracellular] + 1.8769e-05 prot_Q9ULV0 [extracellular] => 3-oxo-10(R)-hydroxy-octadeca-(6E,8E,12Z)-trienoyl-CoA [peroxisome] + acetyl-CoA [peroxisome]
   Genes: ACAA1 and MYO5B

828. (arm) (arm_HMR_1171)
   3-oxo-10(R)-hydroxy-octadeca-(6E,8E,12Z)-trienoyl-CoA + H2O => pmet_HMR_1171  (peroxisome)
   Genes: ACOT7 or ACOT2 or ACOT1

829. (No1) (HMR_1171No1)
   8.4175e-07 prot_O00154 [extracellular] + pmet_HMR_1171 [peroxisome] => 3-oxo-10(R)-hydroxy-octadeca-(6E,8E,12Z)-trienoate [peroxisome] + CoA [peroxisome] + H+ [peroxisome]
   Genes: ACOT7

830. (No2) (HMR_1171No2)
   8.4175e-07 prot_P49753 [extracellular] + pmet_HMR_1171 [peroxisome] => 3-oxo-10(R)-hydroxy-octadeca-(6E,8E,12Z)-trienoate [peroxisome] + CoA [peroxisome] + H+ [peroxisome]
   Genes: ACOT2

831. (No3) (HMR_1171No3)
   8.4175e-07 prot_Q86TX2 [extracellular] + pmet_HMR_1171 [peroxisome] => 3-oxo-10(R)-hydroxy-octadeca-(6E,8E,12Z)-trienoate [peroxisome] + CoA [peroxisome] + H+ [peroxisome]
   Genes: ACOT1

832. (No2) (HMR_1162No2)
   12.8601 prot_Q15067 [extracellular] + pmet_HMR_1162 [peroxisome] => 5-oxo-12(R)-hydroxy-eicosa-(2E,8E,10E,14Z)-tetraenoyl-CoA [peroxisome] + H2O2 [peroxisome]
   Genes: ACOX1

833. (reversible) (No2) (HMR_1160_REVNo2)
   0.0095785 prot_O95573 [extracellular] + pmet_HMR_1160_REV [peroxisome] => 5-oxo-12(R)-hydroxy-eicosa-(8E,10E,14Z)-trienoyl-CoA [peroxisome] + AMP [peroxisome] + PPi [peroxisome]
   Genes: ACSL3

834. (reversible) (No3) (HMR_1160_REVNo3)
   0.0095785 prot_P33121 [extracellular] + pmet_HMR_1160_REV [peroxisome] => 5-oxo-12(R)-hydroxy-eicosa-(8E,10E,14Z)-trienoyl-CoA [peroxisome] + AMP [peroxisome] + PPi [peroxisome]
   Genes: ACSL1

835. (reversible) (No4) (HMR_1160_REVNo4)
   0.0095785 prot_Q9ULC5 [extracellular] + pmet_HMR_1160_REV [peroxisome] => 5-oxo-12(R)-hydroxy-eicosa-(8E,10E,14Z)-trienoyl-CoA [peroxisome] + AMP [peroxisome] + PPi [peroxisome]
   Genes: ACSL5

836. (reversible) (No2) (HMR_1156_REVNo2)
   6.5669e-06 prot_P05181 [extracellular] + pmet_HMR_1156_REV [peroxisome] => 6,7-dihydro-5-oxo-LTB4 [peroxisome] + H+ [peroxisome] + NADPH [peroxisome]
   Genes: CYP2E1

837. (reversible) (No3) (HMR_1156_REVNo3)
   2.2694e-06 prot_Q16678 [extracellular] + pmet_HMR_1156_REV [peroxisome] => 6,7-dihydro-5-oxo-LTB4 [peroxisome] + H+ [peroxisome] + NADPH [peroxisome]
   Genes: CYP1B1

838. (reversible) (No4) (HMR_1156_REVNo4)
   2.2694e-06 prot_Q7Z449 [extracellular] + pmet_HMR_1156_REV [peroxisome] => 6,7-dihydro-5-oxo-LTB4 [peroxisome] + H+ [peroxisome] + NADPH [peroxisome]
   Genes: CYP2U1

839. (reversible) (No5) (HMR_1156_REVNo5)
   6.5669e-06 prot_Q9HBI6 [extracellular] + pmet_HMR_1156_REV [peroxisome] => 6,7-dihydro-5-oxo-LTB4 [peroxisome] + H+ [peroxisome] + NADPH [peroxisome]
   Genes: CYP4F11

840. (No2) (HMR_1156No2)
   1.177e-05 prot_P05181 [extracellular] + pmet_HMR_1156 [peroxisome] => 6,7-dihydro-LTB4 [peroxisome] + NADP+ [peroxisome]
   Genes: CYP2E1

841. (No3) (HMR_1156No3)
   2.1786e-05 prot_Q16678 [extracellular] + pmet_HMR_1156 [peroxisome] => 6,7-dihydro-LTB4 [peroxisome] + NADP+ [peroxisome]
   Genes: CYP1B1

842. (No4) (HMR_1156No4)
   2.1786e-05 prot_Q7Z449 [extracellular] + pmet_HMR_1156 [peroxisome] => 6,7-dihydro-LTB4 [peroxisome] + NADP+ [peroxisome]
   Genes: CYP2U1

843. (No5) (HMR_1156No5)
   0.0006065 prot_Q9HBI6 [extracellular] + pmet_HMR_1156 [peroxisome] => 6,7-dihydro-LTB4 [peroxisome] + NADP+ [peroxisome]
   Genes: CYP4F11

844. (No2) (HMR_1152No2)
   1.177e-05 prot_P05181 [extracellular] + pmet_HMR_1152 [peroxisome] => 6,7-dihydro-5-oxo-LTB4 [peroxisome] + NADP+ [peroxisome]
   Genes: CYP2E1

845. (No3) (HMR_1152No3)
   2.1786e-05 prot_Q16678 [extracellular] + pmet_HMR_1152 [peroxisome] => 6,7-dihydro-5-oxo-LTB4 [peroxisome] + NADP+ [peroxisome]
   Genes: CYP1B1

846. (No4) (HMR_1152No4)
   2.1786e-05 prot_Q7Z449 [extracellular] + pmet_HMR_1152 [peroxisome] => 6,7-dihydro-5-oxo-LTB4 [peroxisome] + NADP+ [peroxisome]
   Genes: CYP2U1

847. (No5) (HMR_1152No5)
   0.0006065 prot_Q9HBI6 [extracellular] + pmet_HMR_1152 [peroxisome] => 6,7-dihydro-5-oxo-LTB4 [peroxisome] + NADP+ [peroxisome]
   Genes: CYP4F11

848. (reversible) (No2) (HMR_1148_REVNo2)
   1.1431e-06 prot_P16152 [extracellular] + pmet_HMR_1148_REV [peroxisome] => 5-oxo-6-trans-LTB4 [peroxisome] + H+ [peroxisome] + NADPH [peroxisome]
   Genes: CBR1

849. (reversible) (No3) (HMR_1148_REVNo3)
   1.1431e-06 prot_O75828 [extracellular] + pmet_HMR_1148_REV [peroxisome] => 5-oxo-6-trans-LTB4 [peroxisome] + H+ [peroxisome] + NADPH [peroxisome]
   Genes: CBR3

850. (No2) (HMR_1148No2)
   1.5518e-06 prot_P16152 [extracellular] + pmet_HMR_1148 [peroxisome] => 6-trans-LTB4 [peroxisome] + NADP+ [peroxisome]
   Genes: CBR1

851. (No3) (HMR_1148No3)
   1.5518e-06 prot_O75828 [extracellular] + pmet_HMR_1148 [peroxisome] => 6-trans-LTB4 [peroxisome] + NADP+ [peroxisome]
   Genes: CBR3

852. (arm) (arm_HMR_1151)
   5-oxo-6-trans-LTB4 + H+ + NADPH => pmet_HMR_1151  (endoplasmic reticulum)
   Genes: CYP3A5 or CYP2E1 or CYP1B1 or CYP2U1 or CYP4F11

853. (No1) (HMR_1151No1)
   2.1786e-05 prot_P20815 [extracellular] + pmet_HMR_1151 [endoplasmic reticulum] => 6,7-dihydro-5-oxo-LTB4 [endoplasmic reticulum] + NADP+ [endoplasmic reticulum]
   Genes: CYP3A5

854. (arm) (arm_HMR_1155)
   6,7-dihydro-5-oxo-LTB4 + H+ + NADPH => pmet_HMR_1155  (endoplasmic reticulum)
   Genes: CYP3A5 or CYP2E1 or CYP1B1 or CYP2U1 or CYP4F11

855. (No1) (HMR_1155No1)
   2.1786e-05 prot_P20815 [extracellular] + pmet_HMR_1155 [endoplasmic reticulum] => 6,7-dihydro-LTB4 [endoplasmic reticulum] + NADP+ [endoplasmic reticulum]
   Genes: CYP3A5

856. (reversible) (arm) (arm_HMR_1155_REV)
   6,7-dihydro-LTB4 + NADP+ => pmet_HMR_1155_REV  (endoplasmic reticulum)
   Genes: CYP3A5 or CYP2E1 or CYP1B1 or CYP2U1 or CYP4F11

857. (reversible) (No1) (HMR_1155_REVNo1)
   2.2694e-06 prot_P20815 [extracellular] + pmet_HMR_1155_REV [endoplasmic reticulum] => 6,7-dihydro-5-oxo-LTB4 [endoplasmic reticulum] + H+ [endoplasmic reticulum] + NADPH [endoplasmic reticulum]
   Genes: CYP3A5

858. (reversible) (arm) (arm_HMR_1151_REV)
   6,7-dihydro-5-oxo-LTB4 + NADP+ => pmet_HMR_1151_REV  (endoplasmic reticulum)
   Genes: CYP3A5 or CYP2E1 or CYP1B1 or CYP2U1 or CYP4F11

859. (reversible) (No1) (HMR_1151_REVNo1)
   2.2694e-06 prot_P20815 [extracellular] + pmet_HMR_1151_REV [endoplasmic reticulum] => 5-oxo-6-trans-LTB4 [endoplasmic reticulum] + H+ [endoplasmic reticulum] + NADPH [endoplasmic reticulum]
   Genes: CYP3A5